Salmonella_SEED_model (hariszaf/Salmonella-infantis-GEM): Valine, leucine and isoleucine biosynthesis
Organism: an organism or community that the file does not name
8 reactions and 8 genes.
The model file names no subsystems; reactions are grouped by the subsystem or pathway that their identifiers have in BiGG, VMH, KEGG or MetaCyc, so a group may be only a fragment of its pathway.

1. L-Valine:pyruvate aminotransferase, EC 2.6.1.66
   Pyruvate + L-Valine ⇌ L-Alanine + 3-Methyl-2-oxobutanoate  (cytosol_0)
   Genes: fig|6666666.963724.peg.1997

2. acetyl CoA 3 methyl 2 oxobutanoate C acetyltransferase thioester hydrolysing carboxymethyl forming, EC 2.3.3.13, 4.1.3.12
   H2O + Acetyl-CoA + 3-Methyl-2-oxobutanoate → CoA + H+ + 2-Isopropylmalate  (cytosol_0)
   Genes: fig|6666666.963724.peg.2418

3. 2-Isopropylmalate hydro-lyase, EC 4.2.1.33
   2-Isopropylmalate ⇌ H2O + 2-Isopropylmaleate  (cytosol_0)
   Genes: (fig|6666666.963724.peg.259 or fig|6666666.963724.peg.2415) or (fig|6666666.963724.peg.2416 or fig|6666666.963724.peg.258) or ((fig|6666666.963724.peg.2416 or fig|6666666.963724.peg.258) and (fig|6666666.963724.peg.259 or fig|6666666.963724.peg.2415))

4. 3-Isopropylmalate hydro-lyase, EC 4.2.1.33
   3-Isopropylmalate ⇌ H2O + 2-Isopropylmaleate  (cytosol_0)
   Genes: (fig|6666666.963724.peg.259 or fig|6666666.963724.peg.2415) or (fig|6666666.963724.peg.2416 or fig|6666666.963724.peg.258) or ((fig|6666666.963724.peg.259 or fig|6666666.963724.peg.2415) and (fig|6666666.963724.peg.258 or fig|6666666.963724.peg.2416))

5. 3-Isopropylmalate:NAD+ oxidoreductase, EC 1.1.1.85
   NAD + 3-Isopropylmalate ⇌ NADH + H+ + 2-isopropyl-3-oxosuccinate  (cytosol_0)
   Genes: fig|6666666.963724.peg.2417 or fig|6666666.963724.peg.2417

6. 2-Oxo-4-methyl-3-carboxypentanoate decarboxylation
   H+ + 2-isopropyl-3-oxosuccinate → CO2 + 4MOP  (cytosol_0)
   Genes: fig|6666666.963724.peg.2417

7. 2 3 Dihydroxy 3 methylpentanoate hydro lyase, EC 4.2.1.9
   2,3-Dihydroxy-3-methylvalerate → H2O + 3MOP  (cytosol_0)
   Genes: fig|6666666.963724.peg.3337

8. 2R 3S 3 methylmalate NAD plus oxidoreductase, EC 1.1.1.85
   NADH + CO2 + 2-Oxobutyrate ⇌ NAD + D-erythro-3-Methylmalate  (cytosol_0)
   Genes: fig|6666666.963724.peg.2417

Genes: fig|6666666.963724.peg.2418, fig|6666666.963724.peg.1997, fig|6666666.963724.peg.259, fig|6666666.963724.peg.2415, fig|6666666.963724.peg.2416, fig|6666666.963724.peg.258, fig|6666666.963724.peg.2417, fig|6666666.963724.peg.3337